AGORA2 Staphylococcus aureus subsp aureus RN4220: Pyrimidine synthesis
Organism: Staphylococcus aureus subsp aureus RN4220
23 reactions and 14 genes.

1. Carbamoyl-Phosphate Synthase (Glutamine-Hydrolysing) (CBPS), EC 6.3.5.5
   2 ATP + L-glutamine + H2O + Bicarbonate => 2 ADP + Carbamoyl phosphate + L-glutamate + 2 H+ + phosphate  (cytosol)
   Genes: 561307.5.233_1.peg or 561307.5.234_4.peg
   Rhea 18636; KEGG R00575; MetaNetX MNXR96485

2. aspartate carbamoyltransferase (ASPCT), EC 2.1.3.2
   L-aspartate + Carbamoyl phosphate => N-Carbamoyl-L-aspartate + H+ + phosphate  (cytosol)
   Genes: 561307.5.236_5.peg
   Rhea 20016; KEGG R01397; MetaNetX MNXR96080

3. Dihydroorotase (DHORTS), EC 3.5.2.3
   (S)-dihydroorotate + H2O <=> N-Carbamoyl-L-aspartate + H+  (cytosol)
   Genes: 561307.5.235_6.peg
   Rhea 24299; KEGG R01993; MetaNetX MNXR97428

4. CTP Synthase (Glutamine) (CTPS2), EC 6.3.4.2
   ATP + L-glutamine + H2O + UTP => ADP + CTP + L-glutamate + 2 H+ + phosphate  (cytosol)
   Genes: 561307.5.2073_19.peg
   Rhea 26429; KEGG R00573; MetaNetX MNXR96945

5. dihydoorotic acid dehydrogenase (quinone8) (DHORD2), EC 1.3.5.2
   (S)-dihydroorotate + Ubiquinone-8 => Orotate + Ubiquinol-8  (cytosol)
   Genes: 561307.5.261_7.peg
   MetaNetX MNXR68704

6. Orotidine-5-phosphate pyrophosphate phosphoribosyltransferase (OROTPT), EC 2.4.2.10
   Orotate + 5-Phospho-alpha-D-ribose 1-diphosphate => Orotidine 5-phosphate + Diphosphate  (cytosol)
   Genes: 561307.5.231_13.peg
   MetaNetX MNXR69599

7. Orotidine-5-Phosphate Decarboxylase (OMPDC), EC 4.1.1.23
   H+ + Orotidine 5-phosphate => CO2 + UMP  (cytosol)
   Genes: 561307.5.232_14.peg
   Rhea 11599; KEGG R00965; MetaNetX MNXR102190

8. dihydroorotic acid (menaquinone-8) (DHORD5), EC 1.3.5.2
   (S)-dihydroorotate + Menaquinone 8 => Menaquinol 8 + Orotate  (cytosol)
   Genes: 561307.5.261_7.peg
   MetaNetX MNXR26702

9. Uridine Kinase (ATP:Uridine) (URIK1), EC 2.7.1.213, 2.7.1.48
   ATP + Uridine => ADP + H+ + UMP  (cytosol)
   Genes: GG5_RS0112820
   KEGG R00964; MetaNetX MNXR105162

10. cytidine kinase (dCTP:Cytidine) (URIK10), EC 2.7.1.48
   Cytidine + dCTP => CMP + dCDP + H+  (cytosol)
   Genes: GG5_RS0112820
   MetaNetX MNXR73903

11. cytidine kinase (dUTP:Cytidine) (URIK11), EC 2.7.1.48
   Cytidine + dUTP => CMP + dUDP + H+  (cytosol)
   Genes: GG5_RS0112820
   MetaNetX MNXR73904

12. cytidine kinase (dATP:Cytidine) (URIK12), EC 2.7.1.48
   Cytidine + dATP => CMP + dADP + H+  (cytosol)
   Genes: GG5_RS0112820
   MetaNetX MNXR59265

13. cytidine kinase (dGTP:Cytidine) (URIK13), EC 2.7.1.48
   Cytidine + dGTP => CMP + dGDP + H+  (cytosol)
   Genes: GG5_RS0112820
   MetaNetX MNXR73843

14. cytidine kinase (dTTP:Cytidine) (URIK14), EC 2.7.1.48
   Cytidine + dTTP => CMP + dTDP + H+  (cytosol)
   Genes: GG5_RS0112820
   MetaNetX MNXR73844

15. uridine kinase (GTP:Uridine) (URIK2), EC 2.7.1.48
   GTP + Uridine => GDP + H+ + UMP  (cytosol)
   Genes: GG5_RS0112820
   KEGG R00968; MetaNetX MNXR105163

16. uridine kinase (ITP:Uridine) (URIK3), EC 2.7.1.48
   ITP(3-) + Uridine => H+ + IDP(3-) + UMP  (cytosol)
   Genes: GG5_RS0112820
   KEGG R00970; MetaNetX MNXR105164

17. uridine kinase (UTP:Uridine) (URIK4), EC 2.7.1.48
   Uridine + UTP => H+ + UDP + UMP  (cytosol)
   Genes: GG5_RS0112820
   MetaNetX MNXR73712

18. uridine kinase (dCTP:Uridine) (URIK5), EC 2.7.1.48
   dCTP + Uridine => dCDP + H+ + UMP  (cytosol)
   Genes: GG5_RS0112820
   MetaNetX MNXR73895

19. uridine kinase (dUTP:Uridine) (URIK6), EC 2.7.1.48
   dUTP + Uridine => dUDP + H+ + UMP  (cytosol)
   Genes: GG5_RS0112820
   MetaNetX MNXR73896

20. uridine kinase (dATP:Uridine) (URIK7), EC 2.7.1.48
   dATP + Uridine => dADP + H+ + UMP  (cytosol)
   Genes: GG5_RS0112820
   MetaNetX MNXR59266

21. uridine kinase (dGTP:Uridine) (URIK8), EC 2.7.1.48
   dGTP + Uridine => dGDP + H+ + UMP  (cytosol)
   Genes: GG5_RS0112820
   MetaNetX MNXR73814

22. uridine kinase (dTTP:Uridine) (URIK9), EC 2.7.1.48
   dTTP + Uridine => dTDP + H+ + UMP  (cytosol)
   Genes: GG5_RS0112820
   MetaNetX MNXR73845

23. yUMP synthetase (YUMPS), EC 4.2.1.70
   alpha-D-Ribose 5-phosphate + uracil <=> H2O + Pseudouridine 5-phosphate  (cytosol)
   Genes: (GG5_RS0108845 and GG5_RS0104755) or (GG5_RS0106570 and unknown genes and GG5_RS0101320 and unknown gene and GG5_RS0104230)
   MetaNetX MNXR70083